Metabolic pathways - Methylobacterium currus (part 4 of 10)
KEGG pathway mee01100
Organism: Methylobacterium currus (Prokaryotes > Bacteria > Alphaproteobacteria > Methylobacterium)
Genes are placed on KEGG's reference pathway by orthology. The organism may not use every step.

3-Hydroxypropionate bi-cycle (module M00376, partly present):
(15) From the product of step 6: Propanoyl-CoA <=> L-erythro-3-Methylmalyl-CoA. Propanoyl-CoA + Glyoxylate <=> L-erythro-3-Methylmalyl-CoA (R00934, EC 4.1.3.24). Catalysed by malyl-CoA/(S)-citramalyl-CoA lyase: DA075_20140, DA075_27160.
(16) L-erythro-3-Methylmalyl-CoA <=> 2-Methylfumaryl-CoA. L-erythro-3-Methylmalyl-CoA <=> 2-Methylfumaryl-CoA + H2O (R05076, EC 4.2.1.148). Catalysed by 2-methylfumaryl-CoA hydratase: DA075_14875.
(17) 2-Methylfumaryl-CoA <=> 3-Methylfumaryl-CoA (R09283, EC 5.4.1.3). Catalysed by 2-methylfumaryl-CoA isomerase: DA075_00045.
(18) 3-Methylfumaryl-CoA <=> (3S)-Citramalyl-CoA. 3-Methylfumaryl-CoA + H2O <=> (3S)-Citramalyl-CoA (R09282, EC 4.2.1.153). Catalysed by 3-methylfumaryl-CoA hydratase: DA075_23495.
(19) (3S)-Citramalyl-CoA <=> Acetyl-CoA + Pyruvate (R00237, EC 4.1.3.25). Catalysed by malyl-CoA/(S)-citramalyl-CoA lyase: DA075_20140, DA075_27160.

Ethylmalonyl pathway (module M00373, partly present):
(1) Acetyl-CoA <=> Acetoacetyl-CoA. Reaction R00238 (DA075_02695, DA075_02710, DA075_10730, DA075_14420, DA075_15030, DA075_19060, DA075_23330, DA075_30625), as in step 28 of module M00087.
(2) Acetoacetyl-CoA <=> (R)-3-Hydroxybutanoyl-CoA. (R)-3-Hydroxybutanoyl-CoA + NADP+ <=> Acetoacetyl-CoA + NADPH + H+ (R01977, EC 1.1.1.36). Catalysed by acetoacetyl-CoA reductase: DA075_23335.
(3) (R)-3-Hydroxybutanoyl-CoA <=> Crotonoyl-CoA. (R)-3-Hydroxybutanoyl-CoA <=> Crotonoyl-CoA + H2O (R03027, EC 4.2.1.55). Catalysed by 3-hydroxybutyryl-CoA dehydratase: DA075_07285.
(4) Crotonoyl-CoA <=> (2S)-Ethylmalonyl-CoA. (2S)-Ethylmalonyl-CoA + NADP+ <=> Crotonoyl-CoA + CO2 + NADPH + H+ (R09291, EC 1.3.1.85). Catalysed by crotonyl-CoA carboxylase/reductase: ccrA (DA075_05075).
(5) (2S)-Ethylmalonyl-CoA <=> (2R)-Ethylmalonyl-CoA (R09979, EC 5.1.99.1). Catalysed by methylmalonyl-CoA/ethylmalonyl-CoA epimerase: mce.
(6) (2R)-Ethylmalonyl-CoA <=> (2S)-Methylsuccinyl-CoA (R09292, EC 5.4.99.63). Catalysed by ethylmalonyl-CoA mutase: DA075_05080.
(7) (2S)-Methylsuccinyl-CoA <=> 2-Methylfumaryl-CoA. (2S)-Methylsuccinyl-CoA + Electron-transferring flavoprotein <=> 2-Methylfumaryl-CoA + Reduced electron-transferring flavoprotein (R09293, EC 1.3.8.12). Catalysed by (2S)-methylsuccinyl-CoA dehydrogenase: DA075_26015.
(8) 2-Methylfumaryl-CoA <=> L-erythro-3-Methylmalyl-CoA. Reaction R05076 (DA075_14875), as in step 16 of module M00376.
(9) L-erythro-3-Methylmalyl-CoA <=> Propanoyl-CoA + Glyoxylate. Reaction R00934 (DA075_20140, DA075_27160), as in step 15 of module M00376.
(10) Glyoxylate <=> L-Malyl-CoA. Reaction R00473 (DA075_20140, DA075_27160), as in step 9 of module M00346.
(11) L-Malyl-CoA <=> (S)-Malate. Reaction R10612. No gene is listed for this step.
(12) From the product of step 9: Propanoyl-CoA <=> (S)-Methylmalonyl-CoA. Reaction R01859 (DA075_23345, DA075_15385), as in step 1 of module M00741.
(13) (S)-Methylmalonyl-CoA <=> (R)-Methylmalonyl-CoA. Reaction R02765 (mce), as in step 2 of module M00741.
(14) (R)-Methylmalonyl-CoA <=> Succinyl-CoA. Reaction R00833 (DA075_04210, DA075_30050), as in step 3 of module M00741.

Reductive pentose phosphate cycle (Calvin cycle) (module M00165, partly present):
(1) CO2 + D-Ribulose 1,5-bisphosphate <=> 3-Phospho-D-glycerate. Reaction R00024. No gene is listed for this step.
(2) 3-Phospho-D-glycerate <=> 3-Phospho-D-glyceroyl phosphate. Reaction R01512 (pgk), as in step 4 of module M00003.
(3) 3-Phospho-D-glyceroyl phosphate <=> D-Glyceraldehyde 3-phosphate. Reaction R01061 (gap), as in step 5 of module M00003.
(4) D-Glyceraldehyde 3-phosphate <=> Glycerone phosphate. Reaction R01015 (DA075_03890), as in step 6 of module M00003.
(5) D-Glyceraldehyde 3-phosphate + Glycerone phosphate <=> D-Fructose 1,6-bisphosphate. Reaction R01068 (DA075_25775), as in step 7 of module M00003.
(6) D-Fructose 1,6-bisphosphate <=> D-Fructose 6-phosphate. Reaction R00762 (DA075_00170, glpX), as in step 8 of module M00003.
(7) D-Fructose 6-phosphate + D-Glyceraldehyde 3-phosphate <=> D-Erythrose 4-phosphate + D-Xylulose 5-phosphate. Reaction R01067 (DA075_15010, tkt, DA075_26425, DA075_26430, DA075_31965, DA075_31970), as in step 8 of module M00004.
(8) D-Erythrose 4-phosphate + Glycerone phosphate <=> Sedoheptulose 1,7-bisphosphate. Sedoheptulose 1,7-bisphosphate <=> Glycerone phosphate + D-Erythrose 4-phosphate (R01829, EC 4.1.2.13). Catalysed by fructose-bisphosphate aldolase, class II: DA075_25775.
(9) From the product of step 7: D-Erythrose 4-phosphate + D-Fructose 6-phosphate <=> Sedoheptulose 7-phosphate + D-Glyceraldehyde 3-phosphate. Reaction R08575 (tal), as in step 7 of module M00004.
(10) From the product of step 8: Sedoheptulose 1,7-bisphosphate <=> Sedoheptulose 7-phosphate. Sedoheptulose 1,7-bisphosphate + H2O <=> Sedoheptulose 7-phosphate + Orthophosphate (R01845, EC 3.1.3.11, 3.1.3.37). Catalysed by fructose-1,6-bisphosphatase II / sedoheptulose-1,7-bisphosphatase: glpX.
(11) Sedoheptulose 7-phosphate + D-Glyceraldehyde 3-phosphate <=> D-Ribose 5-phosphate + D-Xylulose 5-phosphate. Reaction R01641 (DA075_15010, tkt, DA075_26425, DA075_26430, DA075_31965, DA075_31970), as in step 6 of module M00004.
(12) D-Ribose 5-phosphate <=> D-Ribulose 5-phosphate. Reaction R01056 (DA075_21640), as in step 5 of module M00004.
(13) From the product of step 11: D-Xylulose 5-phosphate <=> D-Ribulose 5-phosphate. Reaction R01529 (DA075_09785), as in step 4 of module M00004.
(14) D-Ribulose 5-phosphate <=> D-Ribulose 1,5-bisphosphate. ATP + D-Ribulose 5-phosphate <=> ADP + D-Ribulose 1,5-bisphosphate (R01523, EC 2.7.1.19). Catalysed by phosphoribulokinase: DA075_00175.

Cobalamin biosynthesis, anaerobic, uroporphyrinogen III => sirohydrochlorin => cobyrinate a,c-diamide (module M00924, partly present):
(1) Uroporphyrinogen III <=> Precorrin 2. 2 S-Adenosyl-L-methionine + Uroporphyrinogen III <=> 2 S-Adenosyl-L-homocysteine + Precorrin 2 (R03194, EC 2.1.1.107). Catalysed by uroporphyrin-III C-methyltransferase / precorrin-2 dehydrogenase / sirohydrochlorin ferrochelatase: cobA (DA075_25690).
(2) Precorrin 2 <=> Sirohydrochlorin. Precorrin 2 + NAD+ <=> Sirohydrochlorin + NADH + H+ (R03947, EC 1.3.1.76). Catalysed by uroporphyrin-III C-methyltransferase / precorrin-2 dehydrogenase / sirohydrochlorin ferrochelatase: cobA.
(3) Sirohydrochlorin <=> Cobalt-sirohydrochlorin. Reaction R05807. No gene is listed for this step.
(4) Cobalt-sirohydrochlorin <=> Cobalt-factor III. Cobalt-sirohydrochlorin + S-Adenosyl-L-methionine <=> Cobalt-factor III + S-Adenosyl-L-homocysteine (R05808, EC 2.1.1.151). Catalysed by precorrin-2/cobalt-factor-2 C20-methyltransferase: DA075_09575.
(5) Cobalt-factor III <=> Cobalt-precorrin 4. S-Adenosyl-L-methionine + Cobalt-factor III + Reduced acceptor <=> S-Adenosyl-L-homocysteine + Cobalt-precorrin 4 + Acceptor (R11580, EC 2.1.1.272). Catalysed by precorrin-3B C17-methyltransferase / cobalt-factor III methyltransferase: cobJ (DA075_09580).
(6) Cobalt-precorrin 4 <=> Cobalt-precorrin 5A. Cobalt-precorrin 4 + S-Adenosyl-L-methionine <=> Cobalt-precorrin 5A + S-Adenosyl-L-homocysteine (R05810, EC 2.1.1.271). Catalysed by precorrin-4/cobalt-precorrin-4 C11-methyltransferase: cobM (DA075_09600).
(7) Cobalt-precorrin 5A <=> Cobalt-precorrin 5B. Cobalt-precorrin 5A + H2O <=> Cobalt-precorrin 5B + Acetaldehyde (R07772, EC 3.7.1.12). Catalysed by cobalt-precorrin 5A hydrolase: DA075_09595.
(8) Cobalt-precorrin 5B <=> Cobalt-precorrin 6. Cobalt-precorrin 5B + S-Adenosyl-L-methionine <=> Cobalt-precorrin 6 + S-Adenosyl-L-homocysteine (R07773, EC 2.1.1.195). Catalysed by cobalt-precorrin-5B (C1)-methyltransferase: DA075_09610.
(9) Cobalt-precorrin 6 <=> Cobalt-dihydro-precorrin 6. Cobalt-precorrin 6 + NADH + H+ <=> Cobalt-dihydro-precorrin 6 + NAD+ (R05812, EC 1.3.1.106). Catalysed by precorrin-6A/cobalt-precorrin-6A reductase: DA075_09585.
(10) Cobalt-dihydro-precorrin 6 <=> Cobalt-precorrin 7. Cobalt-dihydro-precorrin 6 + S-Adenosyl-L-methionine <=> Cobalt-precorrin 7 + S-Adenosyl-L-homocysteine + CO2 (R07774, EC 2.1.1.196). Catalysed by precorrin-6B C5,15-methyltransferase / cobalt-precorrin-6B C5,C15-methyltransferase: DA075_09590.
(11) Cobalt-precorrin 7 <=> Cobalt-precorrin 8. Cobalt-precorrin 7 + S-Adenosyl-L-methionine <=> Cobalt-precorrin 8 + S-Adenosyl-L-homocysteine (R07775, EC 2.1.1.289). Catalysed by precorrin-6B C5,15-methyltransferase / cobalt-precorrin-6B C5,C15-methyltransferase: DA075_09590.
(12) Cobalt-precorrin 8 <=> Cobyrinate (R05814, EC 5.4.99.60). Catalysed by precorrin-8X/cobalt-precorrin-8 methylmutase: DA075_09570.
(13) Cobyrinate <=> Cob(II)yrinate a,c diamide. Cobyrinate + 2 L-Glutamine + 2 ATP + 2 H2O <=> Cob(II)yrinate a,c diamide + 2 L-Glutamate + 2 ADP + 2 Orthophosphate (R05815, EC 6.3.5.11). Catalysed by cobyrinic acid a,c-diamide synthase: DA075_09615.

Tetrahydrofolate biosynthesis, GTP => THF (module M00126, partly present):
(1) GTP <=> Formamidopyrimidine nucleoside triphosphate. Reaction R00428 (folE), as in step 1 of module M00988.
(2) Formamidopyrimidine nucleoside triphosphate <=> 2,5-Diaminopyrimidine nucleoside triphosphate. Reaction R05046 (folE), as in step 2 of module M00988.
(3) 2,5-Diaminopyrimidine nucleoside triphosphate <=> 2,5-Diamino-6-(5'-triphosphoryl-3',4'-trihydroxy-2'-oxopentyl)-amino-4-oxopyrimidine. Reaction R05048 (folE), as in step 3 of module M00988.
(4) 2,5-Diamino-6-(5'-triphosphoryl-3',4'-trihydroxy-2'-oxopentyl)-amino-4-oxopyrimidine <=> 7,8-Dihydroneopterin 3'-triphosphate. Reaction R04639 (folE), as in step 4 of module M00988.
(5) 7,8-Dihydroneopterin 3'-triphosphate <=> Dihydroneopterin phosphate. Reaction R04638. No gene is listed for this step.
(6) Dihydroneopterin phosphate <=> 7,8-Dihydroneopterin. Reaction R04621. No gene is listed for this step.
(7) 7,8-Dihydroneopterin <=> 6-(Hydroxymethyl)-7,8-dihydropterin. 7,8-Dihydroneopterin <=> Glycolaldehyde + 6-(Hydroxymethyl)-7,8-dihydropterin (R03504, EC 4.1.2.25). Catalysed by 7,8-dihydroneopterin aldolase/epimerase/oxygenase: folB (DA075_09855).
(8) 6-(Hydroxymethyl)-7,8-dihydropterin <=> 6-Hydroxymethyl-7,8-dihydropterin diphosphate. ATP + 6-(Hydroxymethyl)-7,8-dihydropterin <=> AMP + 6-Hydroxymethyl-7,8-dihydropterin diphosphate (R03503, EC 2.7.6.3). Catalysed by 2-amino-4-hydroxy-6-hydroxymethyldihydropteridine diphosphokinase: folK (DA075_09860).
(9) From the product of step 7: 6-(Hydroxymethyl)-7,8-dihydropterin <=> Dihydropteroate. 6-(Hydroxymethyl)-7,8-dihydropterin + 4-Aminobenzoate <=> Dihydropteroate + H2O (R03066, EC 2.5.1.15). Catalysed by dihydropteroate synthase: folP (DA075_09850).
(10) From the product of step 8: 6-Hydroxymethyl-7,8-dihydropterin diphosphate <=> Dihydropteroate. 6-Hydroxymethyl-7,8-dihydropterin diphosphate + 4-Aminobenzoate <=> Diphosphate + Dihydropteroate (R03067, EC 2.5.1.15). Catalysed by dihydropteroate synthase: folP.
(11) Dihydropteroate <=> Dihydrofolate. ATP + Dihydropteroate + L-Glutamate <=> ADP + Orthophosphate + Dihydrofolate (R02237, EC 6.3.2.12, 6.3.2.17). Catalysed by dihydrofolate synthase / folylpolyglutamate synthase: DA075_15310, DA075_23450.
(12) Dihydrofolate <=> Tetrahydrofolate. Tetrahydrofolate + NAD+ <=> Dihydrofolate + NADH + H+ (R00936, EC 1.5.1.3). Catalysed by dihydrofolate reductase: DA075_17765. Alternatively: Tetrahydrofolate + NADP+ <=> Dihydrofolate + NADPH + H+ (R00939, EC 1.5.1.3). Catalysed by dihydrofolate reductase: DA075_17765.

Heme biosynthesis, plants and bacteria, glutamate => heme (module M00121, partly present):
(1) L-Glutamate <=> L-Glutamyl-tRNA(Glu). tRNA(Glu) + L-Glutamate + ATP <=> L-Glutamyl-tRNA(Glu) + Diphosphate + AMP (R05578, EC 6.1.1.17). Catalysed by glutamyl-tRNA synthetase: DA075_13395, DA075_19690.
(2) L-Glutamyl-tRNA(Glu) <=> (S)-4-Amino-5-oxopentanoate. Reaction R04109. No gene is listed for this step.
(3) (S)-4-Amino-5-oxopentanoate <=> 5-Aminolevulinate. 5-Aminolevulinate <=> (S)-4-Amino-5-oxopentanoate (R02272, EC 5.4.3.8). Catalysed by glutamate-1-semialdehyde 2,1-aminomutase: DA075_18825.
(4) 5-Aminolevulinate <=> Porphobilinogen. 2 5-Aminolevulinate <=> Porphobilinogen + 2 H2O (R00036, EC 4.2.1.24). Catalysed by porphobilinogen synthase: DA075_13655.
(5) Porphobilinogen <=> Hydroxymethylbilane. 4 Porphobilinogen + H2O <=> Hydroxymethylbilane + 4 Ammonia (R00084, EC 2.5.1.61). Catalysed by hydroxymethylbilane synthase: DA075_01750.
(6) Hydroxymethylbilane <=> Uroporphyrinogen III. Hydroxymethylbilane <=> Uroporphyrinogen III + H2O (R03165, EC 4.2.1.75). Catalysed by uroporphyrinogen-III synthase: DA075_20285.
(7) Uroporphyrinogen III <=> Coproporphyrinogen III. Uroporphyrinogen III <=> Coproporphyrinogen III + 4 CO2 (R03197, EC 4.1.1.37). Catalysed by uroporphyrinogen decarboxylase: DA075_12305.
(8) Coproporphyrinogen III <=> Protoporphyrinogen IX. Coproporphyrinogen III + Oxygen <=> Protoporphyrinogen IX + 2 CO2 + 2 H2O (R03220, EC 1.3.3.3). Catalysed by coproporphyrinogen III oxidase: DA075_27425. Alternatively: Coproporphyrinogen III + 2 S-Adenosyl-L-methionine <=> Protoporphyrinogen IX + 2 CO2 + 2 L-Methionine + 2 5'-Deoxyadenosine (R06895, EC 1.3.98.3). Catalysed by oxygen-independent coproporphyrinogen III oxidase: hemN (DA075_29635).
(9) Protoporphyrinogen IX <=> Protoporphyrin. Protoporphyrinogen IX + 3 Acceptor <=> Protoporphyrin + 3 Reduced acceptor (R12605, EC 1.3.99.-). Catalysed by protoporphyrinogen IX oxidase: hemJ (DA075_12300).
(10) Protoporphyrin <=> Heme. Protoporphyrin + Fe2+ <=> Heme + 2 H+ (R00310, EC 4.98.1.1). Catalysed by protoporphyrin/coproporphyrin ferrochelatase: DA075_19840.

Cobalamin biosynthesis, aerobic, uroporphyrinogen III => precorrin 2 => cobyrinate a,c-diamide (module M00925, partly present):
(1) Uroporphyrinogen III <=> Precorrin 2. Reaction R03194 (cobA), as in step 1 of module M00924.
(2) Precorrin 2 <=> Precorrin 3A. S-Adenosyl-L-methionine + Precorrin 2 <=> S-Adenosyl-L-homocysteine + Precorrin 3A + H+ (R03948, EC 2.1.1.130). Catalysed by precorrin-2/cobalt-factor-2 C20-methyltransferase: DA075_09575.
(3) Precorrin 3A <=> Precorrin 3B. Precorrin 3A + Oxygen + NADH + H+ <=> Precorrin 3B + NAD+ + H2O (R05217, EC 1.14.13.83). Catalysed by precorrin-3B synthase: DA075_09565.
(4) Precorrin 3B <=> Precorrin 4. S-Adenosyl-L-methionine + Precorrin 3B <=> S-Adenosyl-L-homocysteine + Precorrin 4 (R05180, EC 2.1.1.131). Catalysed by precorrin-3B C17-methyltransferase / cobalt-factor III methyltransferase: cobJ.
(5) Precorrin 4 <=> Precorrin 5. S-Adenosyl-L-methionine + Precorrin 4 <=> S-Adenosyl-L-homocysteine + Precorrin 5 (R05181, EC 2.1.1.133). Catalysed by precorrin-4/cobalt-precorrin-4 C11-methyltransferase: cobM.
(6) Precorrin 5 <=> Precorrin 6X. Reaction R05219. No gene is listed for this step.
(7) Precorrin 6X <=> Precorrin 6Y. Precorrin 6Y + NADP+ <=> Precorrin 6X + NADPH + H+ (R05150, EC 1.3.1.54). Catalysed by precorrin-6A/cobalt-precorrin-6A reductase: DA075_09585.
(8) Precorrin 6Y <=> Precorrin 8X. 2 S-Adenosyl-L-methionine + Precorrin 6Y <=> 2 S-Adenosyl-L-homocysteine + Precorrin 8X + CO2 (R05149, EC 2.1.1.132). Catalysed by precorrin-6B C5,15-methyltransferase / cobalt-precorrin-6B C5,C15-methyltransferase: DA075_09590.
(9) Precorrin 8X <=> Hydrogenobyrinate (R05177, EC 5.4.99.61). Catalysed by precorrin-8X/cobalt-precorrin-8 methylmutase: DA075_09570.
(10) Hydrogenobyrinate <=> Hydrogenobyrinate a,c diamide. Hydrogenobyrinate + 2 L-Glutamine + 2 ATP + 2 H2O <=> Hydrogenobyrinate a,c diamide + 2 Orthophosphate + 2 L-Glutamate + 2 ADP (R05224, EC 6.3.5.9). Catalysed by cobyrinic acid a,c-diamide synthase: DA075_09615.
(11) Hydrogenobyrinate a,c diamide <=> Cob(II)yrinate a,c diamide. Hydrogenobyrinate a,c diamide + Cobalt ion + ATP + H2O <=> Cob(II)yrinate a,c diamide + Orthophosphate + ADP + H+ (R05227, EC 6.6.1.2). Catalysed by cobaltochelatase CobN: DA075_09560; cobaltochelatase CobS: cobS (DA075_14400); cobaltochelatase CobT: cobT (DA075_14395).

KDO2-lipid A biosynthesis, Raetz pathway, LpxL-LpxM type (module M00060, partly present):
(1) UDP-N-acetyl-alpha-D-glucosamine <=> UDP-3-O-(3-hydroxytetradecanoyl)-N-acetylglucosamine. (3R)-3-Hydroxytetradecanoyl-[acyl-carrier protein] + UDP-N-acetyl-alpha-D-glucosamine <=> Acyl-carrier protein + UDP-3-O-(3-hydroxytetradecanoyl)-N-acetylglucosamine (R04567, EC 2.3.1.129). Catalysed by UDP-N-acetylglucosamine acyltransferase: DA075_02480.
(2) UDP-3-O-(3-hydroxytetradecanoyl)-N-acetylglucosamine <=> UDP-3-O-(3-hydroxytetradecanoyl)-D-glucosamine. UDP-3-O-(3-hydroxytetradecanoyl)-N-acetylglucosamine + H2O <=> UDP-3-O-(3-hydroxytetradecanoyl)-D-glucosamine + Acetate (R04587, EC 3.5.1.108). Catalysed by UDP-3-O-[3-hydroxymyristoyl] N-acetylglucosamine deacetylase: DA075_01880, DA075_10545.
(3) UDP-3-O-(3-hydroxytetradecanoyl)-D-glucosamine <=> UDP-2,3-bis(3-hydroxytetradecanoyl)glucosamine. UDP-3-O-(3-hydroxytetradecanoyl)-D-glucosamine + (3R)-3-Hydroxytetradecanoyl-[acyl-carrier protein] <=> UDP-2,3-bis(3-hydroxytetradecanoyl)glucosamine + Acyl-carrier protein (R04550, EC 2.3.1.191). Catalysed by UDP-3-O-[3-hydroxymyristoyl] glucosamine N-acyltransferase: lpxD (DA075_02490).
(4) UDP-2,3-bis(3-hydroxytetradecanoyl)glucosamine <=> Lipid X. UDP-2,3-bis(3-hydroxytetradecanoyl)glucosamine + H2O <=> UMP + Lipid X (R04549, EC 3.6.1.54). Catalysed by UDP-2,3-diacylglucosamine hydrolase: DA075_02475.
(5) UDP-2,3-bis(3-hydroxytetradecanoyl)glucosamine + Lipid X <=> Lipid A disaccharide. UDP-2,3-bis(3-hydroxytetradecanoyl)glucosamine + Lipid X <=> UDP + Lipid A disaccharide (R04606, EC 2.4.1.182). Catalysed by lipid-A-disaccharide synthase: lpxB (DA075_02470).
(6) Lipid A disaccharide <=> 2,3,2'3'-Tetrakis(3-hydroxytetradecanoyl)-D-glucosaminyl-1,6-beta-D-glucosamine 1,4'-bisphosphate. ATP + Lipid A disaccharide <=> ADP + 2,3,2'3'-Tetrakis(3-hydroxytetradecanoyl)-D-glucosaminyl-1,6-beta-D-glucosamine 1,4'-bisphosphate (R04657, EC 2.7.1.130). Catalysed by tetraacyldisaccharide 4'-kinase: DA075_19740.
(7) 2,3,2'3'-Tetrakis(3-hydroxytetradecanoyl)-D-glucosaminyl-1,6-beta-D-glucosamine 1,4'-bisphosphate <=> 3-Deoxy-D-manno-octulosonyl-lipid IV(A). 2,3,2'3'-Tetrakis(3-hydroxytetradecanoyl)-D-glucosaminyl-1,6-beta-D-glucosamine 1,4'-bisphosphate + CMP-3-deoxy-D-manno-octulosonate <=> 3-Deoxy-D-manno-octulosonyl-lipid IV(A) + CMP (R04658, EC 2.4.99.12). Catalysed by 3-deoxy-D-manno-octulosonic-acid transferase: DA075_19745.
(8) 3-Deoxy-D-manno-octulosonyl-lipid IV(A) <=> KDO2-lipid IVA. 3-Deoxy-D-manno-octulosonyl-lipid IV(A) + CMP-3-deoxy-D-manno-octulosonate <=> KDO2-lipid IVA + CMP (R05074, EC 2.4.99.13). Catalysed by 3-deoxy-D-manno-octulosonic-acid transferase: DA075_19745.
(9) KDO2-lipid IVA <=> Lauroyl-KDO2-lipid IV(A). Dodecanoyl-[acyl-carrier protein] + KDO2-lipid IVA <=> Lauroyl-KDO2-lipid IV(A) + Acyl-carrier protein (R05146, EC 2.3.1.241). Catalysed by Kdo2-lipid IVA lauroyltransferase/acyltransferase: DA075_09160.
(10) Lauroyl-KDO2-lipid IV(A) <=> KDO2-lipid A. Reaction R05075. No gene is listed for this step.

Photorespiration (module M00532, partly present):
(1) D-Ribulose 1,5-bisphosphate <=> 2-Phosphoglycolate + 3-Phospho-D-glycerate. Reaction R03140. No gene is listed for this step.
(2) 2-Phosphoglycolate <=> Glycolate. 2-Phosphoglycolate + H2O <=> Glycolate + Orthophosphate (R01334, EC 3.1.3.18). Catalysed by phosphoglycolate phosphatase: DA075_07105, gph (DA075_21650), DA075_26495.
(3) Glycolate + Oxygen <=> Glyoxylate + Hydrogen peroxide (R00475, EC 1.1.3.15). Catalysed by glycolate dehydrogenase FAD-linked subunit: DA075_01085; glycolate dehydrogenase FAD-binding subunit: DA075_23120; glycolate dehydrogenase iron-sulfur subunit: DA075_19760.
(4) Hydrogen peroxide => Oxygen. 2 Hydrogen peroxide <=> Oxygen + 2 H2O (R00009, EC 1.11.1.6). Catalysed by catalase: DA075_06995, DA075_08770, DA075_16765.
(5) From the product of step 3: Glyoxylate + L-Glutamate <=> 2-Oxoglutarate + Glycine. Glycine + 2-Oxoglutarate <=> Glyoxylate + L-Glutamate (R00372, EC 2.6.1.44). Catalysed by alanine-glyoxylate transaminase / serine-glyoxylate transaminase / serine-pyruvate transaminase: DA075_26520.
  Alternative to step 5: Glyoxylate <=> Glycine. L-Alanine + Glyoxylate <=> Pyruvate + Glycine (R00369, EC 2.6.1.44). Catalysed by alanine-glyoxylate transaminase / serine-glyoxylate transaminase / serine-pyruvate transaminase: DA075_26520.
(6) Glycine <=> L-Serine. Reaction R00945 (DA075_00460, glyA), as in step 1 of module M00346.
(7) L-Serine + Glyoxylate <=> Hydroxypyruvate + Glycine. Reaction R00588 (DA075_26520), as in step 2 of module M00346.
(8) Hydroxypyruvate <=> D-Glycerate. Reaction R01388 (DA075_21185, DA075_26525, DA075_12830, DA075_21800, DA075_25435), as in step 3 of module M00346. Alternatively: D-Glycerate + NADP+ <=> Hydroxypyruvate + NADPH + H+ (R01392, EC 1.1.1.79, 1.1.1.81). Catalysed by glyoxylate/hydroxypyruvate reductase: DA075_12830, DA075_21800, DA075_25435.
(9) D-Glycerate <=> 3-Phospho-D-glycerate. Reaction R01514. No gene is listed for this step.
(10) From the product of step 7: Glycine <=> Ammonia. Reaction R01221 (gcvP, lpdA, DA075_12030, DA075_26150, DA075_12350, gcvH), as in step 4 of module M00621.

Phenylacetate degradation, phenylaxetate => acetyl-CoA/succinyl-CoA (module M00878, partly present):
(1) Phenylacetic acid <=> Phenylacetyl-CoA. ATP + Phenylacetic acid + CoA <=> AMP + Diphosphate + Phenylacetyl-CoA (R02539, EC 6.2.1.30). Catalysed by phenylacetate-CoA ligase: paaF (DA075_29065).
(2) Phenylacetyl-CoA <=> 2-(1,2-Epoxy-1,2-dihydrophenyl)acetyl-CoA. Phenylacetyl-CoA + Oxygen + NADPH + H+ <=> 2-(1,2-Epoxy-1,2-dihydrophenyl)acetyl-CoA + H2O + NADP+ (R09838, EC 1.14.13.149). Catalysed by ring-1,2-phenylacetyl-CoA epoxidase subunit PaaA: DA075_15685; ring-1,2-phenylacetyl-CoA epoxidase subunit PaaB: DA075_15680; ring-1,2-phenylacetyl-CoA epoxidase subunit PaaC: paaI (DA075_15675); ring-1,2-phenylacetyl-CoA epoxidase subunit PaaD: paaJ (DA075_15670); ring-1,2-phenylacetyl-CoA epoxidase subunit PaaE: paaK (DA075_15665).
(3) 2-(1,2-Epoxy-1,2-dihydrophenyl)acetyl-CoA <=> 2-Oxepin-2(3H)-ylideneacetyl-CoA (R09837, EC 5.3.3.18). Catalysed by 2-(1,2-epoxy-1,2-dihydrophenyl)acetyl-CoA isomerase: DA075_29075, DA075_30630.
(4) 2-Oxepin-2(3H)-ylideneacetyl-CoA <=> 3-Oxo-5,6-dehydrosuberyl-CoA semialdehyde. 2-Oxepin-2(3H)-ylideneacetyl-CoA + H2O <=> 3-Oxo-5,6-dehydrosuberyl-CoA semialdehyde (R09836, EC 3.3.2.12). Catalysed by oxepin-CoA hydrolase / 3-oxo-5,6-dehydrosuberyl-CoA semialdehyde dehydrogenase: DA075_15695.
(5) 3-Oxo-5,6-dehydrosuberyl-CoA semialdehyde <=> 3-Oxo-5,6-dehydrosuberyl-CoA. 3-Oxo-5,6-dehydrosuberyl-CoA semialdehyde + NADP+ + H2O <=> 3-Oxo-5,6-dehydrosuberyl-CoA + NADPH + H+ (R09820, EC 1.2.1.91). Catalysed by oxepin-CoA hydrolase / 3-oxo-5,6-dehydrosuberyl-CoA semialdehyde dehydrogenase: DA075_15695.
(6) 3-Oxo-5,6-dehydrosuberyl-CoA <=> 5-Carboxy-2-pentenoyl-CoA. 3-Oxo-5,6-dehydrosuberyl-CoA + CoA <=> 5-Carboxy-2-pentenoyl-CoA + Acetyl-CoA (R09839, EC 2.3.1.223). Catalysed by 2-(1,2-epoxy-1,2-dihydrophenyl)acetyl-CoA isomerase: DA075_29075, DA075_30630.
(7) 5-Carboxy-2-pentenoyl-CoA <=> (3S)-3-Hydroxyadipyl-CoA. 5-Carboxy-2-pentenoyl-CoA + H2O <=> (3S)-3-Hydroxyadipyl-CoA (R06942, EC 4.2.1.17). Catalysed by enoyl-CoA hydratase: DA075_27565; 3-hydroxyacyl-CoA dehydrogenase / enoyl-CoA hydratase / 3-hydroxybutyryl-CoA epimerase: DA075_10740.
(8) (3S)-3-Hydroxyadipyl-CoA <=> 3-Oxoadipyl-CoA. (3S)-3-Hydroxyadipyl-CoA + NAD+ <=> 3-Oxoadipyl-CoA + NADH + H+ (R06941, EC 1.1.1.157, 1.1.1.35). Catalysed by 3-hydroxybutyryl-CoA dehydrogenase: DA075_20525, DA075_31475; 3-hydroxyacyl-CoA dehydrogenase / enoyl-CoA hydratase / 3-hydroxybutyryl-CoA epimerase: DA075_10740.
(9) 3-Oxoadipyl-CoA <=> Succinyl-CoA. Succinyl-CoA + Acetyl-CoA <=> CoA + 3-Oxoadipyl-CoA (R00829, EC 2.3.1.16). Catalysed by acetyl-CoA acyltransferase: DA075_15030, DA075_30625.

Riboflavin biosynthesis, plants and bacteria, GTP => riboflavin/FMN/FAD (module M00125, partly present):
(1) GTP <=> 2,5-Diamino-6-(5-phospho-D-ribosylamino)pyrimidin-4(3H)-one. GTP + 4 H2O <=> Formate + 2,5-Diamino-6-(5-phospho-D-ribosylamino)pyrimidin-4(3H)-one + 2 Orthophosphate (R00425, EC 3.5.4.25). Catalysed by GTP cyclohydrolase II: DA075_16140; 3,4-dihydroxy 2-butanone 4-phosphate synthase / GTP cyclohydrolase II: ribB (DA075_29865).
(2) 2,5-Diamino-6-(5-phospho-D-ribosylamino)pyrimidin-4(3H)-one <=> 5-Amino-6-(5'-phosphoribosylamino)uracil. 2,5-Diamino-6-(5-phospho-D-ribosylamino)pyrimidin-4(3H)-one + H2O <=> 5-Amino-6-(5'-phosphoribosylamino)uracil + Ammonia (R03459, EC 3.5.4.26). Catalysed by diaminohydroxyphosphoribosylaminopyrimidine deaminase / 5-amino-6-(5-phosphoribosylamino)uracil reductase: ribD (DA075_15265).
(3) 5-Amino-6-(5'-phosphoribosylamino)uracil <=> 5-Amino-6-(5'-phospho-D-ribitylamino)uracil. 5-Amino-6-(5'-phospho-D-ribitylamino)uracil + NADP+ <=> 5-Amino-6-(5'-phosphoribosylamino)uracil + NADPH + H+ (R03458, EC 1.1.1.193). Catalysed by diaminohydroxyphosphoribosylaminopyrimidine deaminase / 5-amino-6-(5-phosphoribosylamino)uracil reductase: ribD.
(4) 5-Amino-6-(5'-phospho-D-ribitylamino)uracil <=> 5-Amino-6-(1-D-ribitylamino)uracil. Reaction R07280. No gene is listed for this step.
(5) New starting compound: D-Ribulose 5-phosphate <=> L-3,4-Dihydroxybutan-2-one 4-phosphate. D-Ribulose 5-phosphate <=> L-3,4-Dihydroxybutan-2-one 4-phosphate + Formate (R07281, EC 4.1.99.12). Catalysed by 3,4-dihydroxy 2-butanone 4-phosphate synthase / GTP cyclohydrolase II: ribB.
(6) 5-Amino-6-(1-D-ribitylamino)uracil + L-3,4-Dihydroxybutan-2-one 4-phosphate <=> 6,7-Dimethyl-8-(D-ribityl)lumazine. 5-Amino-6-(1-D-ribitylamino)uracil + L-3,4-Dihydroxybutan-2-one 4-phosphate <=> 6,7-Dimethyl-8-(D-ribityl)lumazine + 2 H2O + Orthophosphate (R04457, EC 2.5.1.78). Catalysed by 6,7-dimethyl-8-ribityllumazine synthase: DA075_15200.
(7) 6,7-Dimethyl-8-(D-ribityl)lumazine <=> Riboflavin. 2 6,7-Dimethyl-8-(D-ribityl)lumazine <=> Riboflavin + 5-Amino-6-(1-D-ribitylamino)uracil (R00066, EC 2.5.1.9). Catalysed by riboflavin synthase: DA075_15260.
(8) Riboflavin <=> FMN. ATP + Riboflavin <=> ADP + FMN (R00549, EC 2.7.1.26). Catalysed by riboflavin kinase / FMN adenylyltransferase: DA075_23945.
(9) FMN <=> FAD. ATP + FMN <=> Diphosphate + FAD (R00161, EC 2.7.7.2). Catalysed by riboflavin kinase / FMN adenylyltransferase: DA075_23945.

Deoxyribonucleotide biosynthesis, ADP/GDP/CDP/UDP => dATP/dGTP/dCTP/dUTP (module M00053, partly present):
(1) ADP <=> dADP. dADP + Thioredoxin disulfide + H2O <=> Thioredoxin + ADP (R02017, EC 1.17.4.1). Catalysed by ribonucleoside-diphosphate reductase alpha chain: DA075_19810.
(2) dADP <=> dATP. ATP + dADP <=> ADP + dATP (R01137, EC 2.7.4.6). Catalysed by nucleoside-diphosphate kinase: DA075_05435.
(3) New starting compound: GDP <=> dGDP. dGDP + Thioredoxin disulfide + H2O <=> GDP + Thioredoxin (R02019, EC 1.17.4.1). Catalysed by ribonucleoside-diphosphate reductase alpha chain: DA075_19810.
(4) dGDP <=> dGTP. ATP + dGDP <=> ADP + dGTP (R01857, EC 2.7.4.6). Catalysed by nucleoside-diphosphate kinase: DA075_05435.
(5) New starting compound: CDP <=> dCDP. dCDP + Thioredoxin disulfide + H2O <=> Thioredoxin + CDP (R02024, EC 1.17.4.1). Catalysed by ribonucleoside-diphosphate reductase alpha chain: DA075_19810.
(6) dCDP <=> dCTP. ATP + dCDP <=> ADP + dCTP (R02326, EC 2.7.4.6). Catalysed by nucleoside-diphosphate kinase: DA075_05435.
(7) New starting compound: UDP <=> dUDP. dUDP + Thioredoxin disulfide + H2O <=> Thioredoxin + UDP (R02018, EC 1.17.4.1). Catalysed by ribonucleoside-diphosphate reductase alpha chain: DA075_19810.
(8) dUDP <=> dUTP. ATP + dUDP <=> ADP + dUTP (R02331, EC 2.7.4.6). Catalysed by nucleoside-diphosphate kinase: DA075_05435.

Leucine degradation, leucine => acetoacetate + acetyl-CoA (module M00036, partly present):
(1) L-Leucine <=> 4-Methyl-2-oxopentanoate. L-Leucine + 2-Oxoglutarate <=> 4-Methyl-2-oxopentanoate + L-Glutamate (R01090, EC 2.6.1.42). Catalysed by branched-chain amino acid aminotransferase: DA075_14770, DA075_15565, DA075_22240, DA075_24980.
(2) 4-Methyl-2-oxopentanoate + Enzyme N6-(lipoyl)lysine => [Dihydrolipoyllysine-residue (2-methylpropanoyl)transferase] S-(3-methylbutanoyl)dihydrolipoyllysine. 4-Methyl-2-oxopentanoate + Thiamin diphosphate <=> 3-Methyl-1-hydroxybutyl-ThPP + CO2 (R07601, EC 1.2.4.4). Catalysed by 2-oxoisovalerate dehydrogenase E1 component subunit alpha: DA075_04170; 2-oxoisovalerate dehydrogenase E1 component subunit beta: DA075_04165. Then: 3-Methyl-1-hydroxybutyl-ThPP + Enzyme N6-(lipoyl)lysine <=> [Dihydrolipoyllysine-residue (2-methylpropanoyl)transferase] S-(3-methylbutanoyl)dihydrolipoyllysine + Thiamin diphosphate (R07602, EC 1.2.4.4). Catalysed by 2-oxoisovalerate dehydrogenase E1 component subunit alpha: DA075_04170; 2-oxoisovalerate dehydrogenase E1 component subunit beta: DA075_04165.
(3) [Dihydrolipoyllysine-residue (2-methylpropanoyl)transferase] S-(3-methylbutanoyl)dihydrolipoyllysine <=> 3-Methylbutanoyl-CoA + Enzyme N6-(dihydrolipoyl)lysine. 3-Methylbutanoyl-CoA + Enzyme N6-(dihydrolipoyl)lysine <=> CoA + [Dihydrolipoyllysine-residue (2-methylpropanoyl)transferase] S-(3-methylbutanoyl)dihydrolipoyllysine (R04097, EC 2.3.1.168). Catalysed by 2-oxoisovalerate dehydrogenase E2 component (dihydrolipoyl transacylase): DA075_04160.
(4) Enzyme N6-(dihydrolipoyl)lysine <=> Enzyme N6-(lipoyl)lysine. Reaction R07618 (lpdA, DA075_12030, DA075_26150), as in step 6 of module M00009.
